Benzoxazinoid biosynthesis in Bifidobacterium animalis subsp. animalis (strain ATCC 25527 / DSM 20104 / JCM 1190 / R101-8)
Subsystem of Path2Models BMID000000142217, a genome-scale metabolic model of Bifidobacterium animalis subsp. animalis (strain ATCC 25527 / DSM 20104 / JCM 1190 / R101-8). It holds 1 reaction and 1 gene.
The model assigns no subsystems; reactions are grouped by the KEGG pathway of their KEGG reaction, so a group may be only a fragment of its pathway. Arrows are two-way because the pipeline did not curate directions.

1. (1S,2R)-1-C-(indol-3-yl)glycerol 3-phosphate D-glyceraldehyde-3-phosphate-lyase (MNXR5141_i), EC 4.1.2.8, 4.2.1.20
   indole + D-glyceraldehyde 3-phosphate <-> (1S,2R)-1-C-(indol-3-yl)glycerol 3-phosphate(2-)  (intracellular)
   Genes: BANAN_03905